AGORA2 Acinetobacter baumannii NIPH 615: Terpenoid backbone biosynthesis
Organism: Acinetobacter baumannii NIPH 615
14 reactions and 8 genes.

- Glyceraldehyde 3-phosphate + H+ + Pyruvate => CO2 + 1-deoxy-D-xylulose 5-phosphate in the cytosol. 1-deoxy-D-xylulose 5-phosphate synthase (EC 4.1.3.37), encoded by 1217641.3.631.peg.
- 1-deoxy-D-xylulose 5-phosphate + H+ + NADPH <=> 2-C-methyl-D-erythritol 4-phosphate + NADP+ in the cytosol. 1-deoxy-D-xylulose reductoisomerase, reversible (EC 1.1.1.267), encoded by F978_RS13655.
- 2-C-methyl-D-erythritol 4-phosphate + CTP + H+ => 4-(cytidine 5-diphospho)-2-C-methyl-D-erythritol + Diphosphate in the cytosol. 2-C-methyl-D-erythritol 4-phosphate cytidylyltransferase (EC 2.7.7.60), encoded by F978_RS13220.
- 4-(cytidine 5-diphospho)-2-C-methyl-D-erythritol + ATP => 2-phospho-4-(cytidine 5-diphospho)-2-C-methyl-D-erythritol + ADP + H+ in the cytosol. 4-(cytidine 5-diphospho)-2-C-methyl-D-erythritol kinase (EC 2.7.1.148), encoded by F978_RS08015.
- 2-phospho-4-(cytidine 5-diphospho)-2-C-methyl-D-erythritol => 2-C-methyl-D-erythritol 2,4-cyclodiphosphate + CMP in the cytosol. 2-C-methyl-D-erythritol 2,4-cyclodiphosphate synthase (EC 4.6.1.12), encoded by F978_RS13710.
- 2-C-methyl-D-erythritol 2,4-cyclodiphosphate + NADH => 1-hydroxy-2-methyl-2-(E)-butenyl 4-diphosphate + H2O + NAD+ in the cytosol. 2C-methyl-D-erythritol 2,4 cyclodiphosphate dehydratase (EC 1.17.7.1), encoded by F978_RS06295.
- 1-hydroxy-2-methyl-2-(E)-butenyl 4-diphosphate + H+ + NADH => Dimethylallyl diphosphate + H2O + NAD+ in the cytosol. 1-hydroxy-2-methyl-2-(E)-butenyl 4-diphosphate reductase (dmpp) (EC 1.17.1.2), encoded by F978_RS22215.
- 1-hydroxy-2-methyl-2-(E)-butenyl 4-diphosphate + H+ + NADPH <=> Dimethylallyl diphosphate + H2O + NADP+ in the cytosol. 4-hydroxy-3-methylbut-2-enyl diphosphate reductase (NADP), reversible (EC 1.17.1.2), encoded by F978_RS22215.
- 1-hydroxy-2-methyl-2-(E)-butenyl 4-diphosphate + H+ + NADH => H2O + Isopentenyl diphosphate + NAD+ in the cytosol. 1-hydroxy-2-methyl-2-(E)-butenyl 4-diphosphate reductase (ipdp) (EC 1.17.1.2), encoded by F978_RS22215.
- all-trans-Heptaprenyl diphosphate + Isopentenyl diphosphate => all-trans-Octaprenyl diphosphate + Diphosphate in the cytosol. all-trans-Heptaprenyltransferase (EC 2.5.1.90), no gene assigned.
- all-trans-Hexaprenyl diphosphate + Isopentenyl diphosphate => all-trans-Heptaprenyl diphosphate + Diphosphate in the cytosol. trans-hexaprenyltranstransferase (EC 2.5.1.30), no gene assigned.
- Farnesyl diphosphate + 3 Isopentenyl diphosphate => all-trans-Hexaprenyl diphosphate + 3 Diphosphate in the cytosol. Hexaprenyl-pyrophosphate-synthase (EC 2.5.1.83), no gene assigned.
- 1-hydroxy-2-methyl-2-(E)-butenyl 4-diphosphate + H+ + NADPH => H2O + Isopentenyl diphosphate + NADP+ in the cytosol. isopentenyl-diphosphateNAD(P)+ oxidoreductase (EC 1.17.1.2), encoded by F978_RS22215.
- 4-hydroxybenzoate + all-trans-Nonaprenyl diphosphate; solanesyl diphosphate <=> Nonaprenyl-4-hydroxybenzoate + Diphosphate in the cytosol. solanesyl-diphosphate:4-hydroxybenzoate nonaprenyltransferase, encoded by F978_RS15715.

Genes: F978_RS08015, F978_RS22215, F978_RS13655, 1217641.3.631.peg, F978_RS06295, F978_RS13710, F978_RS13220, F978_RS15715